chitin derivatives degradation in Escherichia albertii
Subsystem of Escherichia_albertii_Metacyc (JunGeng/Microbiota-D3), a genome-scale metabolic model of Escherichia albertii. It holds 5 reactions and 7 genes.

- ATP + GLUM -> ADP + D-Glucosamine phosphate + H+ in the system. glucosamine kinase (EC 2.7.1.8), encoded by WP_113623213.1.
- alpha-D-glucosamine 6-phosphate + H2O <-> ammonium + beta-D-fructofuranose 6-phosphate in the system. glucosamine 6-phosphate isomerase;glucosamine-6-phosphate deaminase (EC 3.5.99.6), encoded by nagB or WP_113623097.1.
- ->. chitobiose transport;transport of N,N'-diacetyl-chitobiose, encoded by WP_113622858.1.
- ATP + N-Acetyl-D-glucosamine -> ADP + N-Acetyl-D-glucosamine 6-phosphate + H+ in the system. N-acetylglucosamine kinase;N-acetyl-D-glucosamine kinase (EC 2.7.1.59), encoded by WP_025237155.1 or WP_059217227.1.
- N-Acetyl-D-glucosamine 6-phosphate + H2O -> acetate + D-Glucosamine phosphate in the system. N-acetylglucosamine-6-phosphate deacetylase (EC 3.5.1.25), encoded by WP_044711492.1.

Genes: WP_113623213.1, nagB, WP_113623097.1, WP_113622858.1, WP_044711492.1, WP_025237155.1, WP_059217227.1